Path2Models BMID000000141133: Sulfur metabolism
Organism: Nitrosococcus halophilus (strain Nc4)
15 reactions and 25 genes.
The model assigns no subsystems; reactions are grouped by the KEGG pathway of their KEGG reaction, so a group may be only a fragment of its pathway. Arrows are two-way because the pipeline did not curate directions.

1. O3-acetyl-L-serine:hydrogen-sulfide 2-amino-2-carboxyethyltransferase, EC 2.5.1.47, 2.5.1.49, 2.5.1.65, 4.2.99.8
   acetate + L-cysteine zwitterion <-> O-acetyl-L-serine zwitterion + hydrogen sulfide  (intracellular)
   Genes: Nhal_2441 or Nhal_3487 or MetaCyc_GHH2_2477_MONOMER
   KEGG R00897

2. acetyl-CoA:L-serine O-acetyltransferase, EC 2.3.1.30
   CoA + O-acetyl-L-serine zwitterion <-> acetyl-CoA(4-) + L-serine  (intracellular)
   Genes: Nhal_1928 or MetaCyc_GHH2_1956_MONOMER
   KEGG R00586

3. O4-succinyl-L-homoserine:hydrogen sulfide S-(3-amino-3-carboxypropyl)transferase, EC 2.5.1.-, 2.5.1.48, 4.2.99.9
   O-succinyl-L-homoserinate(1-) + hydrogen sulfide <-> homocysteine zwitterion + succinate(2-)  (intracellular)
   Genes: Nhal_3194
   KEGG R01288

4. hydrogen-sulfide:NADP+ oxidoreductase, EC 1.8.1.2, 1.8.2.2
   3 H2O + 3 NADP(+) + hydrogen sulfide <-> 3 H(+) + 3 NADPH + HSO(3)(-)  (intracellular)
   Genes: Nhal_1296 or Nhal_1297 or MetaCyc_GHH2_1320_MONOMER or MetaCyc_GHH2_1321_MONOMER
   KEGG R00858

5. adenosine 3',5'-bisphosphate,sulfite:oxidized-thioredoxin oxidoreductase (3'-phosphoadenosine-5'-phosphosulfate -forming), EC 1.8.4.8
   H(+) + thioredoxin disulfide + adenosine 3',5'-bisphosphate + HSO(3)(-) <-> thioredoxin + 3'-phosphoadenosine-5'-phosphosulfate  (intracellular)
   Genes: Nhal_2419 or MetaCyc_GHH2_86_MONOMER or MetaCyc_GHH2_1320_MONOMER or MetaCyc_GHH2_2455_MONOMER
   KEGG R02021

6. ATP:adenylylsulfate 3'-phosphotransferase, EC 2.7.1.25
   H(+) + 3'-phosphoadenosine-5'-phosphosulfate + ADP <-> adenosine 5'-phosphosulfate + ATP  (intracellular)
   Genes: Nhal_0696 or Nhal_2283 or MetaCyc_GHH2_704_MONOMER
   KEGG R00509

7. ATP:sulfate adenylyltransferase, EC 2.7.7.4
   H(+) + ATP + sulfate <-> diphosphate(3-) + adenosine 5'-phosphosulfate  (intracellular)
   Genes: Nhal_2420 or Nhal_2421 or MetaCyc_GHH2_2456_MONOMER or MetaCyc_GHH2_2457_MONOMER
   KEGG R00529

8. 3'-Phospho-5'-adenylyl sulfate 3'-phosphohydrolase, EC 3.1.3.7
   H2O + 3'-phosphoadenosine-5'-phosphosulfate <-> adenosine 5'-phosphosulfate + phosphate  (intracellular)
   Genes: Nhal_2283 or Nhal_0696
   KEGG R00508

9. ADP:sulfate adenylyltransferase, EC 2.7.7.5
   H(+) + sulfate + ADP <-> adenosine 5'-phosphosulfate + phosphate  (intracellular)
   Genes: Nhal_2420 or Nhal_2421
   KEGG R00530

10. Adenylylsulfate sulfohydrolase, EC 3.6.2.1
   H2O + adenosine 5'-phosphosulfate <-> 2 H(+) + AMP + sulfate  (intracellular)
   Genes: Nhal_2420 or Nhal_2421
   KEGG R00531

11. Sulfite:oxygen oxidoreductase, EC 1.8.3.1
   H2O + dioxygen + HSO(3)(-) <-> H(+) + hydrogen peroxide + sulfate  (intracellular)
   Genes: MetaCyc_GHH2_3233_MONOMER
   KEGG R00533

12. Hydrogen-sulfide:ferredoxin oxidoreductase, EC 1.8.7.1
   8 H(+) + 3 reduced ferredoxin + HSO(3)(-) <-> 3 oxidized ferredoxin + 3 H2O + hydrogen sulfide  (intracellular)
   Genes: Nhal_1296 or Nhal_1297 or MetaCyc_GHH2_1320_MONOMER
   KEGG R00859

13. hydrogen-sulfide:acceptor oxidoreductase, EC 1.8.99.1
   3 H2O + hydrogen sulfide + an oxidized electron acceptor <-> 6 H(+) + AH2 + HSO(3)(-)  (intracellular)
   Genes: Nhal_1296 or Nhal_1297 or MetaCyc_GHH2_1320_MONOMER
   KEGG R00861

14. thiosulfate:cyanide sulfurtranserase, EC 2.8.1.1
   H(+) + hydrogen cyanide + trioxidosulfanidosulfate(1-) <-> H(+) + isothiocyanic acid + HSO(3)(-)  (intracellular)
   Genes: MetaCyc_GHH2_24_MONOMER or MetaCyc_GHH2_2686_MONOMER or MetaCyc_GHH2_3829_MONOMER
   KEGG R01931

15. Succinyl-CoA:L-homoserine O-succinyltransferase, EC 2.3.1.46
   CoA + O-succinyl-L-homoserinate(1-) <-> L-homoserine zwitterion + succinyl-CoA(5-)  (intracellular)
   Genes: Nhal_1512
   KEGG R01777